blankName (bsc-life/mteapy): Oxidative phosphorylation
Organism: Homo sapiens
10 reactions and 106 genes.

1. diphosphate phosphohydrolase, EC 3.6.1.1
   H2O + PPi => H+ + 2 Pi  (endoplasmic reticulum)
   Genes: LHPP or PPA2 or PRUNE1 or PPA1
   Evidence: PMID 10542310, 16300924
   Rhea 24577, 24576; KEGG R00004; MetaNetX MNXR100808

2. diphosphate phosphohydrolase, EC 3.6.1.1
   H2O + PPi => H+ + 2 Pi  (cytosol)
   Genes: LHPP or PPA2 or PRUNE1 or PPA1
   Evidence: PMID 10542310, 16300924
   Rhea 24577, 24576; KEGG R00004; MetaNetX MNXR100808

3. diphosphate phosphohydrolase, EC 3.6.1.1
   H2O + PPi => H+ + 2 Pi  (peroxisome)
   Genes: LHPP or PPA2 or PRUNE1 or PPA1
   Evidence: PMID 10542310, 16300924
   Rhea 24577, 24576; KEGG R00004; MetaNetX MNXR100808

4. MAR06911, EC 1.5.5.1
   FADH2 + ubiquinone <=> FAD + ubiquinol  (mitochondria)
   Genes: ETFA or ETFB or ETFDH or PRODH or PRODH2 or GPD2 or DHODH or CHDH
   Evidence: PMID 34428349

5. diphosphate phosphohydrolase, EC 3.6.1.1
   H2O + PPi => H+ + 2 Pi  (mitochondria)
   Genes: LHPP or PPA2 or PRUNE1 or PPA1
   Evidence: PMID 10542310, 16300924
   Rhea 24577, 24576; KEGG R00004; MetaNetX MNXR100808

6. ATP phosphohydrolase, EC 3.6.1.3, 3.6.1.5, 3.6.3.1, 3.6.3.10, 3.6.3.14, 3.6.3.8, 3.6.3.9, 3.6.4.3, 3.6.4.4, 3.6.4.6, 3.6.4.12, 3.6.4.13
   ADP [mitochondria] + Pi [mitochondria] + 3 H+ [inner mitochondria] => ATP [mitochondria] + 2 H+ [mitochondria] + H2O [mitochondria]
   Genes: ATP5F1D and ATP5F1B and ATP5PB and ATP5F1E and ATP5MC2 and ATP5F1A and ATP5MC3 and ATP5PF and ATP5MJ and ATP5MC1 and ATP5F1C and ATP5MG and ATP5PD and ATP5ME and ATP5MK and MT-ATP6 and MT-ATP8 and ATP5MF and ATP5PO and ATP5MGL and ATP5F1EP2
   Evidence: PMID 2687158
   Rhea 13065; KEGG R00086; MetaNetX MNXR96131, MNXR96136

7. NADH:ubiquinone oxidoreductase, EC 1.6.5.3
   5 H+ [mitochondria] + NADH [mitochondria] + ubiquinone [mitochondria] => NAD+ [mitochondria] + ubiquinol [mitochondria] + 4 H+ [inner mitochondria]
   Genes: NDUFAB1 and NDUFS1 and NDUFB4 and NDUFB2 and NDUFB7 and NDUFC1 and NDUFS8 and NDUFS7 and NDUFB3 and NDUFA8 and NDUFA1 and NDUFA5 and NDUFA10 and NDUFA2 and NDUFB5 and NDUFA9 and NDUFB10 and NDUFS6 and NDUFB11 and NDUFB9 and NDUFC2 and NDUFS2 and NDUFV3 and NDUFS4 and NDUFB6 and NDUFB8 and NDUFV1 and NDUFS5 and NDUFA3 and NDUFA11 and NDUFV2 and NDUFB1 and NDUFA12 and NDUFA6 and NDUFA13 and COXFA4 and MT-ND6 and MT-ND2 and MT-ND5 and MT-ND3 and MT-ND4 and MT-ND1 and MT-ND4L and NDUFS3 and NDUFA7
   Evidence: PMID 27626371, 12611891
   Rhea 23152; KEGG R02163; MetaNetX MNXR101870

8. ferrocytochrome-c:oxygen oxidoreductase, EC 1.9.3.1
   4 ferrocytochrome C [mitochondria] + 8 H+ [mitochondria] + O2 [mitochondria] => 4 ferricytochrome C [mitochondria] + 2 H2O [mitochondria] + 4 H+ [inner mitochondria]
   Genes: MT-CO1 and MT-CO2 and MT-CO3 and (COX4I1 or COX4I2) and COX5A and COX5B and (COX6A1 or COX6A2) and (COX6B1 or COX6B2) and COX6C and (COX7A1 or COX7A2) and COX7B and COX7B2 and COX7C and COX8A and COXFA4
   Evidence: PMID 3030416
   Rhea 11436; KEGG R00081; MetaNetX MNXR106380

9. MAR06918, EC 1.10.2.2
   2 ferricytochrome C [mitochondria] + 2 H+ [mitochondria] + ubiquinol [mitochondria] => 2 ferrocytochrome C [mitochondria] + ubiquinone [mitochondria] + 4 H+ [inner mitochondria]
   Genes: UQCRC1 and UQCR11 and UQCRC2 and UQCRB and UQCRQ and UQCRFS1 and UQCRH and CYC1 and UQCR10 and MT-CYB
   Evidence: PMID 459885
   Rhea 11484; KEGG R02161; MetaNetX MNXR107339

10. CYOOm3i
   4 ferrocytochrome C [mitochondria] + 7.92 H+ [mitochondria] + O2 [mitochondria] => 4 ferricytochrome C [mitochondria] + 1.96 H2O [mitochondria] + 0.02 O2- [mitochondria] + 4 H+ [inner mitochondria]
   Genes: MT-CO1 and MT-CO2 and MT-CO3 and (COX4I1 or COX4I2) and COX5A and COX5B and (COX6A1 or COX6A2) and (COX6B1 or COX6B2) and COX6C and (COX7A1 or COX7A2) and COX7B and COX7B2 and COX7C and COX8A and COXFA4
   Note: This is ROS version of Complex IV, and blocked by default Closed in the default model.